Phenylobacterium-zucineum (paromita98/RECONSTRUCTION-OF-GENOME-SCALE-METABOLIC-MODEL): L-aspartate biosynthesis
Organism: Phenylobacterium zucineum
7 reactions and 2 genes.

reaction | equation | compartment | EC | gene rule | PMID
rxn00260_c0: L-Aspartate:2-oxoglutarate aminotransferase | 2-Oxoglutarate + L-Aspartate <=> L-Glutamate + Oxaloacetate | cytosol | 2.6.1.1 | NC_011144_1_2597668_2598834 | -
rxn00493_c0: L-Phenylalanine:2-oxoglutarate aminotransferase | 2-Oxoglutarate + L-Phenylalanine <=> L-Glutamate + Phenylpyruvate | cytosol | 2.6.1.1, 2.6.1.57, 2.6.1.27 | NC_011144_1_1853966_1852809 or NC_011144_1_2597668_2598834 | -
rxn00527_c0: L-Tyrosine:2-oxoglutarate aminotransferase | 2-Oxoglutarate + L-Tyrosine <=> L-Glutamate + p-hydroxyphenylpyruvate | cytosol | 2.6.1.1 | NC_011144_1_1853966_1852809 or NC_011144_1_2597668_2598834 | -
rxn00647_c0: L-Cysteine:2-oxoglutarate aminotransferase | 2-Oxoglutarate + L-Cysteine <=> L-Glutamate + Mercaptopyruvate | cytosol | 2.6.1.1 | NC_011144_1_2597668_2598834 | -
rxn01757_c0: L-Cysteate:2-oxoglutarate aminotransferase | 2-Oxoglutarate + L-Cysteate <=> L-Glutamate + 3-Sulfopyruvate | cytosol | 2.6.1.1 | NC_011144_1_2597668_2598834 | -
rxn01906_c0: 3-Sulfino-L-alanine:2-oxoglutarate aminotransferase | 2-Oxoglutarate + 3-Sulfinoalanine <=> L-Glutamate + 3-Sulfinopyruvate | cytosol | 2.6.1.1 | NC_011144_1_2597668_2598834 | -
rxn15507_c0: L-erythro-4-Hydroxyglutamate:2-oxoglutarate aminotransferase | 2-Oxoglutarate + (2S,4R)-2-amino-4-hydroxypentanedioate <=> L-Glutamate + (2R)-2-hydroxy-4-oxopentanedioate | cytosol | 2.6.1.1 | NC_011144_1_2597668_2598834 | -